One subsystem of blankName (saracardoso/Metabolic_Models), a genome-scale metabolic model of Homo sapiens: 32 reactions and 24 genes.

reaction | equation | compartment | EC | gene rule | PMID
MAR00815 | LacCer pool + UDP-N-acetyl-D-galactosamine -> GA2 + H+ + UDP | cytosol | 2.4.1.92 | B4GALNT1 | -
MAR00816 | GA2 + UDP-galactose -> GA1 + H+ + UDP | cytosol | 2.4.1.62 | B3GALT4 | -
MAR00817 | CMP-N-acetylneuraminate + GA1 -> CMP + GM1b + H+ | cytosol | 2.4.99.4 | ST3GAL1 or ST3GAL4 or ST3GAL2 | - Closed in the default model.
MAR00822 | CMP-N-acetylneuraminate + GM1b -> CMP + GD1c + H+ | cytosol | 2.4.99.- | ST8SIA5 | - Closed in the default model.
MAR00823 | CMP-N-acetylneuraminate + GM1b -> CMP + GD1a + H+ | cytosol | 2.4.99.-, 2.4.99.7 | ST6GALNAC5 or ST6GALNAC4 or ST6GALNAC6 or ST6GALNAC3 | - Closed in the default model.
MAR00838 | GD1a + H2O -> GM1 + N-acetylneuraminate | cytosol | 3.2.1.18 | NEU2 or NEU3 or NEU4 or NEU1 | - Closed in the default model.
MAR00830 | GM1 + H2O -> galactose + GM2 | cytosol | 3.2.1.23 | LCT and GLB1L and GLB1 and TMPPE | -
MAR00828 | GM2 + H2O -> GM3 + N-acetylgalactosamine | cytosol | 3.2.1.52 | HEXB or HEXD or HEXA | - Closed in the default model.
MAR00825 | GM3 + H2O -> LacCer pool + N-acetylneuraminate | cytosol | 3.2.1.18 | NEU2 or NEU3 or NEU4 or NEU1 | -
MAR00824 | CMP-N-acetylneuraminate + LacCer pool -> CMP + GM3 + H+ | cytosol | 2.4.99.9 | ST3GAL5 | -
MAR00827 | GM3 + UDP-N-acetyl-D-galactosamine -> GM2 + H+ + UDP | cytosol | 2.4.1.92 | B4GALNT1 | - Closed in the default model.
MAR00829 | GM2 + UDP-galactose -> GM1 + H+ + UDP | cytosol | 2.4.1.62 | B3GALT4 | -
MAR00837 | CMP-N-acetylneuraminate + GM1 -> CMP + GD1a + H+ | cytosol | 2.4.99.4 | ST3GAL1 or ST3GAL4 or ST3GAL2 | - Closed in the default model.
MAR00839 | CMP-N-acetylneuraminate + GD1a -> CMP + GT1a + H+ | cytosol | 2.4.99.- | ST8SIA5 | - Closed in the default model.
MAR00854 | CMP-N-acetylneuraminate + GT1a -> CMP + GQ1b + H+ | cytosol | 2.4.99.8 | ST8SIA1 | - Closed in the default model.
MAR00847 | GQ1b + H2O -> GT1b + N-acetylneuraminate | cytosol | 3.2.1.18 | NEU2 or NEU3 or NEU4 or NEU1 | -
MAR00845 | GT1b + H2O -> GD1b + N-acetylneuraminate | cytosol | 3.2.1.18 | NEU2 or NEU3 or NEU4 or NEU1 | -
MAR00844 | CMP-N-acetylneuraminate + GD1b -> CMP + GT1b + H+ | cytosol | 2.4.99.4 | ST3GAL1 or ST3GAL4 or ST3GAL2 | - Closed in the default model.
MAR00846 | CMP-N-acetylneuraminate + GT1b -> CMP + GQ1b + H+ | cytosol | 2.4.99.- | ST8SIA5 | - Closed in the default model.
MAR00848 | CMP-N-acetylneuraminate + GT1b -> CMP + GQ1balpha + H+ | cytosol | 2.4.99.- | ST6GALNAC6 | - Closed in the default model.
MAR00853 | CMP-N-acetylneuraminate + GD1a -> CMP + GT1b + H+ | cytosol | 2.4.99.8 | ST8SIA1 | - Closed in the default model.
MAR00852 | CMP-N-acetylneuraminate + GM1 -> CMP + GD1b + H+ | cytosol | 2.4.99.8 | ST8SIA1 | - Closed in the default model.
MAR00850 | GM2 + H2O -> GA2 + N-acetylneuraminate | cytosol | 3.2.1.18 | NEU2 or NEU3 or NEU4 or NEU1 | -
MAR00821 | GA2 + H2O -> LacCer pool + N-acetylgalactosamine | cytosol | 3.2.1.52 | HEXB or HEXD or HEXA | - Closed in the default model.
MAR00849 | CMP-N-acetylneuraminate + GA2 -> CMP + GM2 + H+ | cytosol | 2.4.99.9 | ST6GALNAC2 or ST3GAL5 | -
MAR00851 | CMP-N-acetylneuraminate + GM2 -> CMP + GD2 + H+ | cytosol | 2.4.99.8 | ST8SIA1 | - Closed in the default model.
MAR00843 | GD2 + UDP-galactose -> GD1b + H+ + UDP | cytosol | 2.4.1.62 | B3GALT4 | - Closed in the default model.
MAR00841 | CMP-N-acetylneuraminate + GM3 -> CMP + GD3 + H+ | cytosol | 2.4.99.8 | ST8SIA1 | - Closed in the default model.
MAR00842 | GD3 + UDP-N-acetyl-D-galactosamine -> GD2 + H+ + UDP | cytosol | 2.4.1.92 | B4GALNT1 | - Closed in the default model.
MAR00855 | CMP-N-acetylneuraminate + GD3 -> CMP + GT3 + H+ | cytosol | 2.4.99.8, 2.4.99.- | ST8SIA5 or ST8SIA1 | - Closed in the default model.
MAR00819 | GA1 + H2O -> GA2 + galactose | cytosol | 3.2.1.23 | LCT and GLB1L and GLB1 and TMPPE | -
MAR00820 | CMP-N-acetylneuraminate + GA1 -> CMP + GM1 + H+ | cytosol | 2.4.99.9 | ST3GAL5 | -

Subsystem: Glycosphingolipid biosynthesis-ganglio series